Pyruvate metabolism in Symbiobacterium thermophilum IAM 14863
Subsystem of Symbiobacterium thermophilum IAM 14863 (ModelSEED/ProjectNotebooks), a genome-scale metabolic model of Symbiobacterium thermophilum IAM 14863. It holds 5 reactions and 5 genes.
The model file names no subsystems; reactions are grouped by the subsystem or pathway that their identifiers have in BiGG, VMH, KEGG or MetaCyc, so a group may be only a fragment of its pathway.

reaction | equation | compartment | EC | gene rule | PMID
L-Malate glyoxylate-lyase (CoA-acetylating) | Glyoxalate + Acetyl-CoA + H2O => CoA + L-Malate + H+ | cytosol | 2.3.3.9, 4.1.3.2 | peg_564 | -
(S)-Malate:NADP+ oxidoreductase(oxaloacetate-decarboxylating) | L-Malate + NAD => Pyruvate + NADH + CO2 | cytosol | 1.1.1.38, 1.1.1.39 | peg_2424 | -
ATP:pyruvate,orthophosphate phosphotransferase | Pyruvate + Phosphate + ATP + H+ <=> Phosphoenolpyruvate + PPi + AMP | cytosol | 2.7.9.1 | peg_561 | -
Acetyl-CoA:formate C-acetyltransferase | Formate + Acetyl-CoA <=> Pyruvate + CoA | cytosol | 2.3.1.54 | peg_112 | -
(S)-Malate:NADP+ oxidoreductase(oxaloacetate-decarboxylating) | NADP + L-Malate => Pyruvate + NADPH + CO2 | cytosol | 1.1.1.40 | peg_1267 | -